180_genome (pavan-kumar-s/community_modelling): glucosinolate biosynthesis from tryptophan
Organism: an organism or community that the file does not name
7 reactions and 5 genes.

1. L-Cysteine hydrogen-sulfide-lyase (deaminating; pyruvate-forming) (rxn00566_c0), EC 4.4.1.13, 4.4.1.6, 4.4.1.8
   H2O + L-Cysteine → H+ + Pyruvate + NH3 + H2S  (cytosol)
   Genes: NODE_1_2252396_2253610 or NODE_1_9166_10353 or NODE_1_1907103_1905946 or NODE_1_1075477_1076745 or NODE_1_5647_4466
   KEGG R00782; MetaNetX MNXR96994

2. L-Cystine L-Cysteine-lyase (deaminating) (rxn01735_c0), EC 4.4.1.13, 4.4.1.6, 4.4.1.8
   H2O + L-Cystine ⇌ Pyruvate + NH3 + Thiocysteine  (cytosol)
   Genes: NODE_1_2252396_2253610 or NODE_1_9166_10353 or NODE_1_1907103_1905946 or NODE_1_1075477_1076745 or NODE_1_5647_4466
   KEGG R02408; MetaNetX MNXR96943

3. Cystathionine L-homocysteine-lyase (deaminating) (rxn00950_c0), EC 4.4.1.13, 4.4.1.6, 4.4.1.8
   H2O + Cystathionine → Pyruvate + NH3 + Homocysteine  (cytosol)
   Genes: NODE_1_2252396_2253610 or NODE_1_9166_10353 or NODE_1_1907103_1905946 or NODE_1_1075477_1076745 or NODE_1_5647_4466

4. Selenocystathionine L-homocysteine-lyase (deaminating) (rxn03379_c0), EC 4.4.1.13, 4.4.1.6, 4.4.1.8
   H2O + Selenocystathionine → Pyruvate + NH3 + Selenohomocysteine  (cytosol)
   Genes: NODE_1_2252396_2253610 or NODE_1_9166_10353 or NODE_1_1907103_1905946 or NODE_1_1075477_1076745 or NODE_1_5647_4466
   KEGG R04941; MetaNetX MNXR104316

5. S-Alkyl-L-cysteine alkylthiol-lyase (deaminating) (rxn06282_c0), EC 4.4.1.13, 4.4.1.6, 4.4.1.8
   H2O + H+ + S-Alkyl-L-cysteine → Pyruvate + NH3 + Alkyl thiol  (cytosol)
   Genes: NODE_1_2252396_2253610 or NODE_1_9166_10353 or NODE_1_1907103_1905946 or NODE_1_1075477_1076745 or NODE_1_5647_4466
   KEGG R02953; MetaNetX MNXR107849

6. RS-CH2-CH(NH3+)COO- thiol-lyase (deaminating) (rxn06404_c0), EC 4.4.1.13, 4.4.1.6, 4.4.1.8
   H2O + H+ + S-Aryl-L-cysteine → Pyruvate + NH3 + RSH  (cytosol)
   Genes: NODE_1_2252396_2253610 or NODE_1_9166_10353 or NODE_1_1907103_1905946 or NODE_1_1075477_1076745 or NODE_1_5647_4466
   KEGG R03528; MetaNetX MNXR108231

7. L-cystathionine L-homocysteine-lyase (deaminating; pyruvate-forming) (rxn15166_c0), EC 4.4.1.13, 4.4.1.6, 4.4.1.8
   H2O + (2R)-2-azaniumyl-4-{[(2R)-2-azaniumyl-2-carboxylatoethyl]sulfanyl}butanoate → Pyruvate + NH3 + Homocysteine  (cytosol)
   Genes: NODE_1_2252396_2253610 or NODE_1_9166_10353 or NODE_1_1907103_1905946 or NODE_1_1075477_1076745 or NODE_1_5647_4466